GFM_TBepimetabat2973_SEED_model (celawson87/reverseEcology): Purine metabolism
Organism: an organism or community that the file does not name
35 reactions and 20 genes.
The model file names no subsystems; reactions are grouped by the subsystem or pathway that their identifiers have in BiGG, VMH, KEGG or MetaCyc, so a group may be only a fragment of its pathway.

- Deoxyadenosine + H+ + H2O => NH3 + Deoxyinosine in the cytosol_0. Deoxyadenosine aminohydrolase (EC 3.5.4.4), encoded by kb|g.236053.CDS.756.
- H+ + Deoxyinosine + Phosphate <=> HYXN + deoxyribose-1-phosphate in the cytosol_0. Deoxyinosine:orthophosphate ribosyltransferase (EC 2.4.2.4), encoded by kb|g.236053.CDS.758.
- HYXN + PRPP => IMP + PPi in the cytosol_0. IMP:pyrophosphate phosphoribosyltransferase (EC 2.4.2.8), encoded by kb|g.236053.CDS.848.
- IMP + H2O <=> FAICAR in the cytosol_0. IMP 1,2-hydrolase (decyclizing) (EC 3.5.4.10), encoded by (kb|g.236053.CDS.657 or kb|g.236053.CDS.656) and (kb|g.236053.CDS.657 or kb|g.236053.CDS.656).
- 10-Formyltetrahydrofolate + AICAR <=> Tetrahydrofolate + FAICAR in the cytosol_0. 10-Formyltetrahydrofolate:5'-phosphoribosyl-5-amino-4- (EC 2.1.2.3), encoded by (kb|g.236053.CDS.657 or kb|g.236053.CDS.656) and (kb|g.236053.CDS.657 or kb|g.236053.CDS.656).
- 10-Formyltetrahydrofolate + GAR <=> H+ + Tetrahydrofolate + N-Formyl-GAR in the cytosol_0. 10-Formyltetrahydrofolate:5'-phosphoribosylglycinamide (EC 2.1.2.2), encoded by kb|g.236053.CDS.658.
- ATP + H2O + L-Glutamine + N-Formyl-GAR => H+ + 5'-Phosphoribosylformylglycinamidine + Phosphate + L-Glutamate + ADP in the cytosol_0. 5'-Phosphoribosylformylglycinamide:L-glutamine amido-ligase (EC 6.3.5.3), encoded by unknown gene and kb|g.236053.CDS.438 and kb|g.236053.CDS.440.
- ATP + 5'-Phosphoribosylformylglycinamidine <=> H+ + Phosphate + ADP + AIR in the cytosol_0. 2-(Formamido)-N1-(5-phosphoribosyl)acetamidine cyclo-ligase (EC 6.3.3.1), encoded by kb|g.236053.CDS.435.
- IMP + L-Aspartate + GTP => 2 H+ + Phosphate + Adenylosuccinate + GDP in the cytosol_0. IMP:L-aspartate ligase (GDP-forming) (EC 6.3.4.4), encoded by kb|g.236053.CDS.445.
- Adenylosuccinate <=> AMP + Fumarate in the cytosol_0. N6-(1,2-Dicarboxyethyl)AMP AMP-lyase (EC 4.3.2.2), encoded by kb|g.236053.CDS.443.
- SAICAR <=> AICAR + Fumarate in the cytosol_0. 1-(5'-Phosphoribosyl)-5-amino-4-(N-succinocarboxamide)-imidazole (EC 4.3.2.2), encoded by kb|g.236053.CDS.443.
- Inosine + H+ + Phosphate <=> Ribose 1-phosphate + HYXN in the cytosol_0. inosine:orthophosphate ribosyltransferase (EC 2.4.2.15), encoded by kb|g.236053.CDS.758.
- H+ + Xanthosine + Phosphate <=> Ribose 1-phosphate + XAN in the cytosol_0. Xanthosine:orthophosphate ribosyltransferase (EC 2.4.2.1), encoded by kb|g.236053.CDS.758.
- XAN + PRPP => XMP + PPi in the cytosol_0. XMP:pyrophosphate phosphoribosyltransferase (EC 2.4.2.22), encoded by kb|g.236053.CDS.848.
- ATP + XMP + H2O + L-Glutamine => H+ + AMP + GMP + PPi + L-Glutamate in the cytosol_0. Xanthosine-5'-phosphate:L-glutamine amido-ligase (AMP-forming) (EC 6.3.5.2), encoded by kb|g.236053.CDS.1012.
- 2 H+ + GMP + NADPH => NADP + IMP + NH3 in the cytosol_0. NADH:guanosine-5'-phosphate oxidoreductase(deaminating) (EC 1.7.1.7), encoded by kb|g.236053.CDS.500.
- H+ + Adenosine + Phosphate <=> Ribose 1-phosphate + Adenine in the cytosol_0. Adenosine:orthophosphate ribosyltransferase (EC 2.4.2.1), encoded by kb|g.236053.CDS.758.
- Deoxyadenosine + H+ + Phosphate <=> Adenine + deoxyribose-1-phosphate in the cytosol_0. Deoxyadenosine:orthophosphate ribosyltransferase (EC 2.4.2.4), encoded by kb|g.236053.CDS.758.
- H+ + Phosphate + Deoxyguanosine <=> Guanine + deoxyribose-1-phosphate in the cytosol_0. Deoxyguanosine:orthophosphate ribosyltransferase (EC 2.4.2.4), encoded by kb|g.236053.CDS.758.
- Guanine + PRPP => GMP + PPi in the cytosol_0. GMP:pyrophosphate phosphoribosyltransferase (EC 2.4.2.7), encoded by kb|g.236053.CDS.848.
- H+ + Phosphate + Guanosine <=> Ribose 1-phosphate + Guanine in the cytosol_0. guanosine:orthophosphate ribosyltransferase (EC 2.4.2.15), encoded by kb|g.236053.CDS.758.
- ATP + dADP <=> dATP + ADP in the cytosol_0. ATP:nucleoside-diphosphate phosphatransferase (EC 2.7.4.6), encoded by kb|g.236053.CDS.666.
- ATP + GTP <=> AMP + Guanosine 5'-triphosphate,3'-diphosphate in the cytosol_0. ATP:GTP 3'-pyrophosphotransferase (EC 2.7.6.5), encoded by kb|g.236053.CDS.176.
- H+ + H2O + Adenosine => Inosine + NH3 in the cytosol_0. Adenosine aminohydrolase (EC 3.5.4.4), encoded by kb|g.236053.CDS.756.
- 5'-Phosphoribosyl-4-carboxy-5-aminoimidazole + ATP + L-Aspartate => 2 H+ + Phosphate + ADP + SAICAR in the cytosol_0. 1-(5-Phosphoribosyl)-5-amino-4-carboxyimidazole:L-aspartate ligase (EC 6.3.2.6), encoded by kb|g.236053.CDS.442.
- ATP + IDP <=> ITP + ADP in the cytosol_0. ATP:nucleoside-diphosphate phosphatransferase (EC 2.7.4.6), encoded by kb|g.236053.CDS.666.
- H2O + L-Glutamine + PRPP => 5-Phosphoribosylamine + PPi + L-Glutamate in the cytosol_0. 5-Phosphoribosylamine:pyrophosphate phosphoribosyltransferase (EC 2.4.2.14), encoded by kb|g.236053.CDS.436.
- ATP + 5-Phosphoribosylamine + Glycine => H+ + GAR + Phosphate + ADP in the cytosol_0. 5-Phospho-D-ribosylamine:glycine ligase (ADP-forming) (EC 6.3.4.13), encoded by kb|g.236053.CDS.444.
- 5'-Phosphoribosyl-4-carboxy-5-aminoimidazole + H+ => CO2 + AIR in the cytosol_0. 1-(5-Phospho-D-ribosyl)-5-amino-4-imidazolecarboxylate carboxy-lyase (EC 4.1.1.21), encoded by kb|g.236053.CDS.689.
- ATP + dGDP <=> dGTP + ADP in the cytosol_0. ATP:nucleoside-diphosphate phosphatransferase (EC 2.7.4.6), encoded by kb|g.236053.CDS.666.
- dGTP + H2O <=> H+ + Deoxyguanosine + Triphosphate in the cytosol_0. dGTP triphosphohydrolase (EC 3.1.5.1), encoded by kb|g.236053.CDS.219.
- ATP + GDP <=> GTP + ADP in the cytosol_0. ATP:nucleoside-diphosphate phosphatransferase (EC 2.7.4.6), encoded by kb|g.236053.CDS.666.
- ATP + H2O => H+ + Phosphate + ADP in the cytosol_0. ATP phosphohydrolase (protein-secreting) (EC 3.6.3.50), encoded by unknown gene.
- H+ + 5-Hydroxy-2-oxo-4-ureido-2,5-dihydro-1H-imidazole-5-carboxylate => CO2 + (R)-Allantoin in the cytosol_0. rxn04457, encoded by unknown gene.
- H+ + 5-Hydroxy-2-oxo-4-ureido-2,5-dihydro-1H-imidazole-5-carboxylate => Allantoin + CO2 in the cytosol_0. rxn04456 (EC 4.1.1.-), encoded by unknown gene.

Genes: kb|g.236053.CDS.435, kb|g.236053.CDS.758, kb|g.236053.CDS.756, kb|g.236053.CDS.657, kb|g.236053.CDS.656, kb|g.236053.CDS.848, kb|g.236053.CDS.666, kb|g.236053.CDS.176, kb|g.236053.CDS.443, kb|g.236053.CDS.442, kb|g.236053.CDS.438, kb|g.236053.CDS.440, kb|g.236053.CDS.1012, kb|g.236053.CDS.436, kb|g.236053.CDS.500, kb|g.236053.CDS.689, kb|g.236053.CDS.445, kb|g.236053.CDS.658, kb|g.236053.CDS.219, kb|g.236053.CDS.444